One subsystem of Path2Models BMID000000140662, a genome-scale metabolic model of Clostridium botulinum (strain Langeland / NCTC 10281 / Type F): 32 reactions and 56 genes.
The model assigns no subsystems; reactions are grouped by the KEGG pathway of their KEGG reaction, so a group may be only a fragment of its pathway. Arrows are two-way because the pipeline did not curate directions.

- H2O + fumarate(2-) ⇌ (S)-malate in the intracellular. (S)-malate hydro-lyase (fumarate-forming) (EC 4.2.1.2), encoded by CLI_3623 or CLI_3624 or MetaCyc_GJIE_3589_MONOMER.
- NAD(+) + (S)-malate ⇌ NADH(2-) + CO(2) + pyruvate in the intracellular. (S)-malate:NAD+ oxidoreductase (decarboxylating) (EC 1.1.1.38, 1.1.1.39, 1.1.1.40, 4.1.1.3), encoded by CLI_0275 or CLI_0318 or MetaCyc_GJIE_255_MONOMER or MetaCyc_GJIE_299_MONOMER.
- H(+) + H(+) + pyruvate + Thiamine diphosphate ⇌ CO(2) + 2-Hydroxyethyl-ThPP in the intracellular. pyruvate:thiamin diphosphate acetaldehydetransferase (decarboxylating) (EC 1.2.4.1, 2.2.1.6, 4.1.1.1), encoded by CLI_1707 or CLI_1708 or CLI_0769 or CLI_1710 or CLI_1711.
- H(+) + [Dihydrolipoyllysine-residue acetyltransferase] S-acetyldihydrolipoyllysine + Thiamine diphosphate ⇌ 2-Hydroxyethyl-ThPP + Enzyme N6-(lipoyl)lysine in the intracellular. R03270 (EC 1.2.4.1), encoded by CLI_1707 or CLI_1708 or CLI_0769 or CLI_1710 or CLI_1711.
- H(+) + NADH(2-) + Enzyme N6-(lipoyl)lysine ⇌ dihydrolipoylprotein + NAD(+) in the intracellular. enzyme N6-(dihydrolipoyl)lysine:NAD+ oxidoreductase (EC 1.8.1.4), encoded by CLI_0769 or CLI_1711 or CLI_3605 or CLI_3606 or CLI_1707 or CLI_1708 or CLI_1710.
- dihydrolipoylprotein + acetyl-CoA(4-) ⇌ CoA + [Dihydrolipoyllysine-residue acetyltransferase] S-acetyldihydrolipoyllysine in the intracellular. acetyl-CoA:enzyme N6-(dihydrolipoyl)lysine S-acetyltransferase (EC 2.3.1.12), encoded by CLI_1710 or CLI_0769 or CLI_1707 or CLI_1708 or CLI_1711.
- H2O + acetaldehyde + NAD(+) ⇌ 2 H(+) + NADH(2-) + acetate in the intracellular. Acetaldehyde:NAD+ oxidoreductase (EC 1.17.1.4, 1.2.1.18, 1.2.1.19, 1.2.1.21, 1.2.1.22, 1.2.1.24, 1.2.1.28, 1.2.1.3, 1.2.1.31, 1.2.1.32, 1.2.1.36, 1.2.1.39, 1.2.1.41, 1.2.1.46, 1.2.1.47, 1.2.1.48, 1.2.1.5, 1.2.1.69, 1.2.1.8, 1.5.1.12), encoded by CLI_1188 or MetaCyc_GJIE_1164_MONOMER or MetaCyc_GJIE_2134_MONOMER.
- acetyl phosphate(2-) + ADP ⇌ acetate + ATP in the intracellular. ATP:acetate phosphotransferase (EC 2.7.2.1, 2.7.2.15), encoded by CLI_2516 or MetaCyc_GJIE_2485_MONOMER.
- H2O + NADP(+) + acetaldehyde ⇌ 2 H(+) + acetate + NADPH in the intracellular. Acetaldehyde:NADP+ oxidoreductase (EC 1.2.1.3, 1.2.1.4, 1.2.1.5), encoded by CLI_1188.
- acetyl phosphate(2-) + phosphate ⇌ diphosphate(3-) + acetate in the intracellular. diphosphate:acetate phosphotransferase (EC 2.7.2.12), encoded by CLI_2516.
- CoA + acetate + ATP ⇌ acetyl-CoA(4-) + ADP + phosphate in the intracellular. Acetate:CoA ligase (ADP-forming) (EC 6.2.1.13), no gene assigned.
- CoA + acetoacetyl-CoA(4-) ⇌ 2 acetyl-CoA(4-) in the intracellular. Acetyl-CoA:acetyl-CoA C-acetyltransferase (EC 2.3.1.16, 2.3.1.9), encoded by CLI_3339.
- H(+) + NADH(2-) + acetyl-CoA(4-) ⇌ CoA + acetaldehyde + NAD(+) in the intracellular. acetaldehyde:NAD+ oxidoreductase (CoA-acetylating) (EC 1.2.1.10), encoded by CLI_0416 or CLI_2151 or MetaCyc_GJIE_1164_MONOMER or MetaCyc_GJIE_2134_MONOMER or MetaCyc_GJIE_2123_MONOMER.
- H(+) + NADH(2-) + pyruvate ⇌ (S)-lactate + NAD(+) in the intracellular. (S)-Lactate:NAD+ oxidoreductase (EC 1.1.1.27), encoded by CLI_1599 or MetaCyc_GJIE_1576_MONOMER.
- 2 H(+) + pyruvate + 2 ferrocytochrome c ⇌ (S)-lactate + 2 ferricytochrome c in the intracellular. (S)-Lactate:ferricytochrome-c 2-oxidoreductase (EC 1.1.2.3), encoded by CLI_1599.
- pyruvate + (S)-malate ⇌ (S)-lactate + oxaloacetate in the intracellular. (S)-Lactate:oxaloacetate oxidoreductase (EC 1.1.99.7), encoded by CLI_1599.
- pyruvate + ATP + bicarbonate ⇌ H(+) + oxaloacetate + ADP + phosphate in the intracellular. Pyruvate:carbon-dioxide ligase (ADP-forming) (EC 6.4.1.1), encoded by CLI_3482 or MetaCyc_GJIE_3447_MONOMER.
- H(+) + oxaloacetate ⇌ CO(2) + pyruvate in the intracellular. oxaloacetate carboxy-lyase (pyruvate-forming) (EC 1.1.1.38, 1.1.1.40, 4.1.1.-, 4.1.1.3), encoded by CLI_3482.
- H(+) + CO(2) + reduced ferredoxin + acetyl-CoA(4-) ⇌ CoA + oxidized ferredoxin + pyruvate in the intracellular. pyruvate:ferredoxin 2-oxidoreductase (CoA-acetylating) (EC 1.2.7.-, 1.2.7.1), encoded by CLI_1276 or CLI_2810 or CLI_0769 or CLI_1707 or CLI_1708 or CLI_1710 or CLI_1711 or CLI_2161 or CLI_3322 or CLI_3354 or MetaCyc_GJIE_1252_MONOMER or MetaCyc_GJIE_2774_MONOMER.
- pyruvate + ATP ⇌ H(+) + ADP + phosphoenolpyruvate in the intracellular. ATP:pyruvate 2-O-phosphotransferase (EC 2.7.1.40), encoded by CLI_3556 or CLI_2645 or MetaCyc_GJIE_3521_MONOMER.
- pyruvate + ATP + phosphate ⇌ H(+) + diphosphate(3-) + AMP + phosphoenolpyruvate in the intracellular. ATP:pyruvate,phosphate phosphotransferase (EC 2.7.9.1), encoded by CLI_2994 or MetaCyc_GJIE_2959_MONOMER.
- H2O + pyruvate + ATP ⇌ 2 H(+) + AMP + phosphoenolpyruvate + phosphate in the intracellular. ATP:pyruvate,water phosphotransferase (EC 2.7.9.2), encoded by CLI_2645 or CLI_3556 or MetaCyc_GJIE_2610_MONOMER.
- pyruvate + ribonucleoside triphosphate ⇌ ribonucleoside diphosphate + phosphoenolpyruvate in the intracellular. NTP:pyruvate O2-phosphotransferase (EC 2.7.1.40), encoded by CLI_3556 or CLI_2645.
- CO(2) + ADP + phosphoenolpyruvate ⇌ ATP + oxaloacetate in the intracellular. ATP:oxaloacetate carboxy-lyase (transphosphorylating;phosphoenolpyruvate-forming) (EC 4.1.1.49), no gene assigned.
- H(+) + NADH(2-) + oxaloacetate ⇌ NAD(+) + (S)-malate in the intracellular. (S)-malate:NAD+ oxidoreductase (EC 1.1.1.299, 1.1.1.37, 1.1.1.38), encoded by MetaCyc_GJIE_1576_MONOMER.
- CO(2) + pyruvate + NADPH ⇌ NADP(+) + (S)-malate in the intracellular. (S)-Malate:NADP+ oxidoreductase(oxaloacetate-decarboxylating) (EC 1.1.1.38, 1.1.1.39, 1.1.1.40, 4.1.1.3), encoded by MetaCyc_GJIE_255_MONOMER or MetaCyc_GJIE_299_MONOMER.
- H2O + acetyl-CoA(4-) + glyoxylate ⇌ H(+) + CoA + (S)-malate in the intracellular. acetyl-CoA:glyoxylate C-acetyltransferase (thioester-hydrolysing, carboxymethyl-forming) (EC 2.3.3.9, 4.1.3.2), no gene assigned.
- H(+) + NADH(2-) + pyruvate ⇌ (R)-lactate + NAD(+) in the intracellular. (R)-Lactate:NAD+ oxidoreductase (EC 1.1.1.28), encoded by CLI_3453 or CLI_3454 or MetaCyc_GJIE_3418_MONOMER or MetaCyc_GJIE_3419_MONOMER.
- CoA + pyruvate ⇌ acetyl-CoA(4-) + formate in the intracellular. Acetyl-CoA:formate C-acetyltransferase (EC 1.97.1.4, 2.3.1.54), encoded by CLI_2161 or CLI_3322 or CLI_3354 or CLI_0769 or CLI_1707 or CLI_1708 or CLI_1710 or CLI_1711 or MetaCyc_GJIE_2133_MONOMER or MetaCyc_GJIE_3288_MONOMER or MetaCyc_GJIE_3320_MONOMER.
- CoA + acetyl phosphate(2-) ⇌ acetyl-CoA(4-) + phosphate in the intracellular. acetyl-CoA:phosphate acetyltransferase (EC 2.3.1.8), encoded by CLI_2150 or CLI_2517 or MetaCyc_GJIE_3144_MONOMER or MetaCyc_GJIE_2486_MONOMER.
- H(+) + malonyl-CoA(5-) + ADP + phosphate ⇌ acetyl-CoA(4-) + ATP + bicarbonate in the intracellular. Acetyl-CoA:carbon-dioxide ligase (ADP-forming) (EC 6.4.1.2), encoded by CLI_3819 or CLI_3820 or CLI_3821 or CLI_3823.
- methylglyoxal + glutathione ⇌ (R)-S-lactoylglutathionate(1-) in the intracellular. (R)-S-Lactoylglutathione methylglyoxal-lyase (isomerizing) (EC 4.4.1.5), encoded by CLI_2228.

Genes: CLI_1188, MetaCyc_GJIE_1164_MONOMER, MetaCyc_GJIE_2134_MONOMER, CLI_1707, CLI_1708, CLI_0769, CLI_1710, CLI_1711, CLI_1599, MetaCyc_GJIE_1576_MONOMER, CLI_3556, CLI_2645, MetaCyc_GJIE_3521_MONOMER, CLI_3605, CLI_3606, CLI_3623, CLI_3624, MetaCyc_GJIE_3589_MONOMER, CLI_3482, MetaCyc_GJIE_3447_MONOMER, CLI_3339, CLI_0416, CLI_2151, MetaCyc_GJIE_2123_MONOMER, CLI_2150, CLI_2517, MetaCyc_GJIE_3144_MONOMER, MetaCyc_GJIE_2486_MONOMER, CLI_2516, MetaCyc_GJIE_2485_MONOMER, CLI_2994, MetaCyc_GJIE_2959_MONOMER, MetaCyc_GJIE_2610_MONOMER, CLI_2228, CLI_3453, CLI_3454, MetaCyc_GJIE_3418_MONOMER, MetaCyc_GJIE_3419_MONOMER, CLI_0275, CLI_0318, MetaCyc_GJIE_255_MONOMER, MetaCyc_GJIE_299_MONOMER, CLI_2161, CLI_3322, CLI_3354, MetaCyc_GJIE_2133_MONOMER, MetaCyc_GJIE_3288_MONOMER, MetaCyc_GJIE_3320_MONOMER, CLI_3819, CLI_3820, CLI_3821, CLI_3823, CLI_1276, CLI_2810, MetaCyc_GJIE_1252_MONOMER, MetaCyc_GJIE_2774_MONOMER

Subsystem: Pyruvate metabolism